One subsystem of ecModel (SysBioChalmers/EnzymeConstrained_humanModels), a genome-scale metabolic model of Homo sapiens: 742 reactions and 30 genes (part 4 of 4).

- 2.8935e-08 prot_P28161 [extracellular] + pmet_HMR_2074 [endoplasmic reticulum] → estrone-2,3-quinone [endoplasmic reticulum] + GSH [endoplasmic reticulum]. (No12), encoded by GSTM2.
- 2.0276e-07 prot_Q9H4Y5 [extracellular] + pmet_HMR_2074_REV [endoplasmic reticulum] → 2-hydroxyestrone-4-S-glutathione [endoplasmic reticulum]. (reversible) (No2), encoded by GSTO2.
- 2.0276e-07 prot_P09211 [extracellular] + pmet_HMR_2074_REV [endoplasmic reticulum] → 2-hydroxyestrone-4-S-glutathione [endoplasmic reticulum]. (reversible) (No3), encoded by GSTP1.
- 2.0276e-07 prot_Q99735 [extracellular] + pmet_HMR_2074_REV [endoplasmic reticulum] → 2-hydroxyestrone-4-S-glutathione [endoplasmic reticulum]. (reversible) (No4), encoded by MGST2.
- 2.0276e-07 prot_O43708 [extracellular] + pmet_HMR_2074_REV [endoplasmic reticulum] → 2-hydroxyestrone-4-S-glutathione [endoplasmic reticulum]. (reversible) (No5), encoded by GSTZ1.
- 2.0276e-07 prot_P0CG30 [extracellular] + pmet_HMR_2074_REV [endoplasmic reticulum] → 2-hydroxyestrone-4-S-glutathione [endoplasmic reticulum]. (reversible) (No6), encoded by GSTT2B.
- 2.0276e-07 prot_O14880 [extracellular] + pmet_HMR_2074_REV [endoplasmic reticulum] → 2-hydroxyestrone-4-S-glutathione [endoplasmic reticulum]. (reversible) (No7), encoded by MGST3.
- 2.0276e-07 prot_P78417 [extracellular] + pmet_HMR_2074_REV [endoplasmic reticulum] → 2-hydroxyestrone-4-S-glutathione [endoplasmic reticulum]. (reversible) (No8), encoded by GSTO1.
- 2.0276e-07 prot_Q03013 [extracellular] + pmet_HMR_2074_REV [endoplasmic reticulum] → 2-hydroxyestrone-4-S-glutathione [endoplasmic reticulum]. (reversible) (No9), encoded by GSTM4.
- 2.0276e-07 prot_O15217 [extracellular] + pmet_HMR_2074_REV [endoplasmic reticulum] → 2-hydroxyestrone-4-S-glutathione [endoplasmic reticulum]. (reversible) (No10), encoded by GSTA4.
- 2.0276e-07 prot_Q9Y2Q3 [extracellular] + pmet_HMR_2074_REV [endoplasmic reticulum] → 2-hydroxyestrone-4-S-glutathione [endoplasmic reticulum]. (reversible) (No11), encoded by GSTK1.
- 2.0276e-07 prot_P28161 [extracellular] + pmet_HMR_2074_REV [endoplasmic reticulum] → 2-hydroxyestrone-4-S-glutathione [endoplasmic reticulum]. (reversible) (No12), encoded by GSTM2.
- 2.8935e-08 prot_Q9H4Y5 [extracellular] + pmet_HMR_2070 [endoplasmic reticulum] → estrone-2,3-quinone [endoplasmic reticulum] + GSH [endoplasmic reticulum]. (No2), encoded by GSTO2.
- 2.8935e-08 prot_P09211 [extracellular] + pmet_HMR_2070 [endoplasmic reticulum] → estrone-2,3-quinone [endoplasmic reticulum] + GSH [endoplasmic reticulum]. (No3), encoded by GSTP1.
- 2.8935e-08 prot_Q99735 [extracellular] + pmet_HMR_2070 [endoplasmic reticulum] → estrone-2,3-quinone [endoplasmic reticulum] + GSH [endoplasmic reticulum]. (No4), encoded by MGST2.
- 2.8935e-08 prot_O43708 [extracellular] + pmet_HMR_2070 [endoplasmic reticulum] → estrone-2,3-quinone [endoplasmic reticulum] + GSH [endoplasmic reticulum]. (No5), encoded by GSTZ1.
- 2.8935e-08 prot_P0CG30 [extracellular] + pmet_HMR_2070 [endoplasmic reticulum] → estrone-2,3-quinone [endoplasmic reticulum] + GSH [endoplasmic reticulum]. (No6), encoded by GSTT2B.
- 2.8935e-08 prot_O14880 [extracellular] + pmet_HMR_2070 [endoplasmic reticulum] → estrone-2,3-quinone [endoplasmic reticulum] + GSH [endoplasmic reticulum]. (No7), encoded by MGST3.
- 2.8935e-08 prot_P78417 [extracellular] + pmet_HMR_2070 [endoplasmic reticulum] → estrone-2,3-quinone [endoplasmic reticulum] + GSH [endoplasmic reticulum]. (No8), encoded by GSTO1.
- 2.8935e-08 prot_Q03013 [extracellular] + pmet_HMR_2070 [endoplasmic reticulum] → estrone-2,3-quinone [endoplasmic reticulum] + GSH [endoplasmic reticulum]. (No9), encoded by GSTM4.
- 2.8935e-08 prot_O15217 [extracellular] + pmet_HMR_2070 [endoplasmic reticulum] → estrone-2,3-quinone [endoplasmic reticulum] + GSH [endoplasmic reticulum]. (No10), encoded by GSTA4.
- 2.8935e-08 prot_Q9Y2Q3 [extracellular] + pmet_HMR_2070 [endoplasmic reticulum] → estrone-2,3-quinone [endoplasmic reticulum] + GSH [endoplasmic reticulum]. (No11), encoded by GSTK1.
- 2.8935e-08 prot_P28161 [extracellular] + pmet_HMR_2070 [endoplasmic reticulum] → estrone-2,3-quinone [endoplasmic reticulum] + GSH [endoplasmic reticulum]. (No12), encoded by GSTM2.
- 2-hydroxyestrone-1-S-glutathione → pmet_HMR_2071 in the peroxisome. (arm), encoded by MGST1 or GSTO2 or GSTP1 or MGST2 or GSTT2 or GSTZ1 or GSTT2B or MGST3 or GSTO1 or GSTM4 or GSTA4 or GSTK1 or GSTM2.
- 2.8935e-08 prot_P10620 [extracellular] + pmet_HMR_2071 [peroxisome] → estrone-2,3-quinone [peroxisome] + GSH [peroxisome]. (No1), encoded by MGST1.
- estrone-2,3-quinone + GSH → pmet_HMR_2071_REV in the peroxisome. (reversible) (arm), encoded by MGST1 or GSTO2 or GSTP1 or MGST2 or GSTT2 or GSTZ1 or GSTT2B or MGST3 or GSTO1 or GSTM4 or GSTA4 or GSTK1 or GSTM2.
- 2.0276e-07 prot_P10620 [extracellular] + pmet_HMR_2071_REV [peroxisome] → 2-hydroxyestrone-1-S-glutathione [peroxisome]. (reversible) (No1), encoded by MGST1.
- 2.0276e-07 prot_Q9H4Y5 [extracellular] + pmet_HMR_2071_REV [peroxisome] → 2-hydroxyestrone-1-S-glutathione [peroxisome]. (reversible) (No2), encoded by GSTO2.
- 2.0276e-07 prot_P09211 [extracellular] + pmet_HMR_2071_REV [peroxisome] → 2-hydroxyestrone-1-S-glutathione [peroxisome]. (reversible) (No3), encoded by GSTP1.
- 2.0276e-07 prot_Q99735 [extracellular] + pmet_HMR_2071_REV [peroxisome] → 2-hydroxyestrone-1-S-glutathione [peroxisome]. (reversible) (No4), encoded by MGST2.
- 2.0276e-07 prot_O43708 [extracellular] + pmet_HMR_2071_REV [peroxisome] → 2-hydroxyestrone-1-S-glutathione [peroxisome]. (reversible) (No5), encoded by GSTZ1.
- 2.0276e-07 prot_P0CG30 [extracellular] + pmet_HMR_2071_REV [peroxisome] → 2-hydroxyestrone-1-S-glutathione [peroxisome]. (reversible) (No6), encoded by GSTT2B.
- 2.0276e-07 prot_O14880 [extracellular] + pmet_HMR_2071_REV [peroxisome] → 2-hydroxyestrone-1-S-glutathione [peroxisome]. (reversible) (No7), encoded by MGST3.
- 2.0276e-07 prot_P78417 [extracellular] + pmet_HMR_2071_REV [peroxisome] → 2-hydroxyestrone-1-S-glutathione [peroxisome]. (reversible) (No8), encoded by GSTO1.
- 2.0276e-07 prot_Q03013 [extracellular] + pmet_HMR_2071_REV [peroxisome] → 2-hydroxyestrone-1-S-glutathione [peroxisome]. (reversible) (No9), encoded by GSTM4.
- 2.0276e-07 prot_O15217 [extracellular] + pmet_HMR_2071_REV [peroxisome] → 2-hydroxyestrone-1-S-glutathione [peroxisome]. (reversible) (No10), encoded by GSTA4.
- 2.0276e-07 prot_Q9Y2Q3 [extracellular] + pmet_HMR_2071_REV [peroxisome] → 2-hydroxyestrone-1-S-glutathione [peroxisome]. (reversible) (No11), encoded by GSTK1.
- 2.0276e-07 prot_P28161 [extracellular] + pmet_HMR_2071_REV [peroxisome] → 2-hydroxyestrone-1-S-glutathione [peroxisome]. (reversible) (No12), encoded by GSTM2.
- estrone-2,3-quinone + GSH → pmet_HMR_2075_REV in the peroxisome. (reversible) (arm), encoded by MGST1 or GSTO2 or GSTP1 or MGST2 or GSTT2 or GSTZ1 or GSTT2B or MGST3 or GSTO1 or GSTM4 or GSTA4 or GSTK1 or GSTM2.
- 2.0276e-07 prot_P10620 [extracellular] + pmet_HMR_2075_REV [peroxisome] → 2-hydroxyestrone-4-S-glutathione [peroxisome]. (reversible) (No1), encoded by MGST1.
- 2-hydroxyestrone-4-S-glutathione → pmet_HMR_2075 in the peroxisome. (arm), encoded by MGST1 or GSTO2 or GSTP1 or MGST2 or GSTT2 or GSTZ1 or GSTT2B or MGST3 or GSTO1 or GSTM4 or GSTA4 or GSTK1 or GSTM2.
- 2.8935e-08 prot_P10620 [extracellular] + pmet_HMR_2075 [peroxisome] → estrone-2,3-quinone [peroxisome] + GSH [peroxisome]. (No1), encoded by MGST1.
- 17beta-estradiol-3,4-quinone + GSH → pmet_HMR_2098 in the peroxisome. (arm), encoded by MGST1 or GSTO2 or GSTP1 or MGST2 or GSTT2 or GSTZ1 or GSTT2B or MGST3 or GSTO1 or GSTM4 or GSTA4 or GSTK1 or GSTM2.
- 2.0276e-07 prot_P10620 [extracellular] + pmet_HMR_2098 [peroxisome] → 4-hydroxy-17beta-estradiol-2-S-glutathione [peroxisome]. (No1), encoded by MGST1.
- 4-hydroxy-17beta-estradiol-2-S-glutathione → pmet_HMR_2098_REV in the peroxisome. (reversible) (arm), encoded by MGST1 or GSTO2 or GSTP1 or MGST2 or GSTT2 or GSTZ1 or GSTT2B or MGST3 or GSTO1 or GSTM4 or GSTA4 or GSTK1 or GSTM2.
- 2.8935e-08 prot_P10620 [extracellular] + pmet_HMR_2098_REV [peroxisome] → 17beta-estradiol-3,4-quinone [peroxisome] + GSH [peroxisome]. (reversible) (No1), encoded by MGST1.
- 17beta-estradiol-2,3-quinone + GSH → pmet_HMR_2109 in the peroxisome. (arm), encoded by MGST1 or GSTO2 or GSTP1 or MGST2 or GSTT2 or GSTZ1 or GSTT2B or MGST3 or GSTO1 or GSTM4 or GSTA4 or GSTK1 or GSTM2.
- 2.0276e-07 prot_P10620 [extracellular] + pmet_HMR_2109 [peroxisome] → 2-hydroxy-17beta-estradiol-4-S-glutathione [peroxisome]. (No1), encoded by MGST1.
- 2-hydroxy-17beta-estradiol-4-S-glutathione → pmet_HMR_2109_REV in the peroxisome. (reversible) (arm), encoded by MGST1 or GSTO2 or GSTP1 or MGST2 or GSTT2 or GSTZ1 or GSTT2B or MGST3 or GSTO1 or GSTM4 or GSTA4 or GSTK1 or GSTM2.
- 2.8935e-08 prot_P10620 [extracellular] + pmet_HMR_2109_REV [peroxisome] → 17beta-estradiol-2,3-quinone [peroxisome] + GSH [peroxisome]. (reversible) (No1), encoded by MGST1.
- 17beta-estradiol-2,3-quinone + GSH → pmet_HMR_2113 in the peroxisome. (arm), encoded by MGST1 or GSTO2 or GSTP1 or MGST2 or GSTT2 or GSTZ1 or GSTT2B or MGST3 or GSTO1 or GSTM4 or GSTA4 or GSTK1 or GSTM2.
- 2.0276e-07 prot_P10620 [extracellular] + pmet_HMR_2113 [peroxisome] → 2-hydroxy-17beta-estradiol-1-S-glutathione [peroxisome]. (No1), encoded by MGST1.
- 2-hydroxy-17beta-estradiol-1-S-glutathione → pmet_HMR_2113_REV in the peroxisome. (reversible) (arm), encoded by MGST1 or GSTO2 or GSTP1 or MGST2 or GSTT2 or GSTZ1 or GSTT2B or MGST3 or GSTO1 or GSTM4 or GSTA4 or GSTK1 or GSTM2.
- 2.8935e-08 prot_P10620 [extracellular] + pmet_HMR_2113_REV [peroxisome] → 17beta-estradiol-2,3-quinone [peroxisome] + GSH [peroxisome]. (reversible) (No1), encoded by MGST1.
- estrone-3,4-quinone + GSH → pmet_HMR_2086_REV in the peroxisome. (reversible) (arm), encoded by MGST1 or GSTO2 or GSTP1 or MGST2 or GSTT2 or GSTZ1 or GSTT2B or MGST3 or GSTO1 or GSTM4 or GSTA4 or GSTK1 or GSTM2.
- 2.0276e-07 prot_P10620 [extracellular] + pmet_HMR_2086_REV [peroxisome] → 4-hydroxyestrone-2-S-glutathione [peroxisome]. (reversible) (No1), encoded by MGST1.
- 4-hydroxyestrone-2-S-glutathione → pmet_HMR_2086 in the peroxisome. (arm), encoded by MGST1 or GSTO2 or GSTP1 or MGST2 or GSTT2 or GSTZ1 or GSTT2B or MGST3 or GSTO1 or GSTM4 or GSTA4 or GSTK1 or GSTM2.
- 2.8935e-08 prot_P10620 [extracellular] + pmet_HMR_2086 [peroxisome] → estrone-3,4-quinone [peroxisome] + GSH [peroxisome]. (No1), encoded by MGST1.
- 2.8935e-08 prot_Q9H4Y5 [extracellular] + pmet_HMR_2086 [peroxisome] → estrone-3,4-quinone [peroxisome] + GSH [peroxisome]. (No2), encoded by GSTO2.
- 2.8935e-08 prot_P09211 [extracellular] + pmet_HMR_2086 [peroxisome] → estrone-3,4-quinone [peroxisome] + GSH [peroxisome]. (No3), encoded by GSTP1.
- 2.8935e-08 prot_Q99735 [extracellular] + pmet_HMR_2086 [peroxisome] → estrone-3,4-quinone [peroxisome] + GSH [peroxisome]. (No4), encoded by MGST2.
- 2.8935e-08 prot_O43708 [extracellular] + pmet_HMR_2086 [peroxisome] → estrone-3,4-quinone [peroxisome] + GSH [peroxisome]. (No5), encoded by GSTZ1.
- 2.8935e-08 prot_P0CG30 [extracellular] + pmet_HMR_2086 [peroxisome] → estrone-3,4-quinone [peroxisome] + GSH [peroxisome]. (No6), encoded by GSTT2B.
- 2.8935e-08 prot_O14880 [extracellular] + pmet_HMR_2086 [peroxisome] → estrone-3,4-quinone [peroxisome] + GSH [peroxisome]. (No7), encoded by MGST3.
- 2.8935e-08 prot_P78417 [extracellular] + pmet_HMR_2086 [peroxisome] → estrone-3,4-quinone [peroxisome] + GSH [peroxisome]. (No8), encoded by GSTO1.
- 2.8935e-08 prot_Q03013 [extracellular] + pmet_HMR_2086 [peroxisome] → estrone-3,4-quinone [peroxisome] + GSH [peroxisome]. (No9), encoded by GSTM4.
- 2.8935e-08 prot_O15217 [extracellular] + pmet_HMR_2086 [peroxisome] → estrone-3,4-quinone [peroxisome] + GSH [peroxisome]. (No10), encoded by GSTA4.
- 2.8935e-08 prot_Q9Y2Q3 [extracellular] + pmet_HMR_2086 [peroxisome] → estrone-3,4-quinone [peroxisome] + GSH [peroxisome]. (No11), encoded by GSTK1.
- 2.8935e-08 prot_P28161 [extracellular] + pmet_HMR_2086 [peroxisome] → estrone-3,4-quinone [peroxisome] + GSH [peroxisome]. (No12), encoded by GSTM2.
- 2.0276e-07 prot_Q9H4Y5 [extracellular] + pmet_HMR_2086_REV [peroxisome] → 4-hydroxyestrone-2-S-glutathione [peroxisome]. (reversible) (No2), encoded by GSTO2.
- 2.0276e-07 prot_P09211 [extracellular] + pmet_HMR_2086_REV [peroxisome] → 4-hydroxyestrone-2-S-glutathione [peroxisome]. (reversible) (No3), encoded by GSTP1.
- 2.0276e-07 prot_Q99735 [extracellular] + pmet_HMR_2086_REV [peroxisome] → 4-hydroxyestrone-2-S-glutathione [peroxisome]. (reversible) (No4), encoded by MGST2.
- 2.0276e-07 prot_O43708 [extracellular] + pmet_HMR_2086_REV [peroxisome] → 4-hydroxyestrone-2-S-glutathione [peroxisome]. (reversible) (No5), encoded by GSTZ1.
- 2.0276e-07 prot_P0CG30 [extracellular] + pmet_HMR_2086_REV [peroxisome] → 4-hydroxyestrone-2-S-glutathione [peroxisome]. (reversible) (No6), encoded by GSTT2B.
- 2.0276e-07 prot_O14880 [extracellular] + pmet_HMR_2086_REV [peroxisome] → 4-hydroxyestrone-2-S-glutathione [peroxisome]. (reversible) (No7), encoded by MGST3.
- 2.0276e-07 prot_P78417 [extracellular] + pmet_HMR_2086_REV [peroxisome] → 4-hydroxyestrone-2-S-glutathione [peroxisome]. (reversible) (No8), encoded by GSTO1.
- 2.0276e-07 prot_Q03013 [extracellular] + pmet_HMR_2086_REV [peroxisome] → 4-hydroxyestrone-2-S-glutathione [peroxisome]. (reversible) (No9), encoded by GSTM4.
- 2.0276e-07 prot_O15217 [extracellular] + pmet_HMR_2086_REV [peroxisome] → 4-hydroxyestrone-2-S-glutathione [peroxisome]. (reversible) (No10), encoded by GSTA4.
- 2.0276e-07 prot_Q9Y2Q3 [extracellular] + pmet_HMR_2086_REV [peroxisome] → 4-hydroxyestrone-2-S-glutathione [peroxisome]. (reversible) (No11), encoded by GSTK1.
- 2.0276e-07 prot_P28161 [extracellular] + pmet_HMR_2086_REV [peroxisome] → 4-hydroxyestrone-2-S-glutathione [peroxisome]. (reversible) (No12), encoded by GSTM2.
- 2.8935e-08 prot_Q9H4Y5 [extracellular] + pmet_HMR_2113_REV [peroxisome] → 17beta-estradiol-2,3-quinone [peroxisome] + GSH [peroxisome]. (reversible) (No2), encoded by GSTO2.
- 2.8935e-08 prot_P09211 [extracellular] + pmet_HMR_2113_REV [peroxisome] → 17beta-estradiol-2,3-quinone [peroxisome] + GSH [peroxisome]. (reversible) (No3), encoded by GSTP1.
- 2.8935e-08 prot_Q99735 [extracellular] + pmet_HMR_2113_REV [peroxisome] → 17beta-estradiol-2,3-quinone [peroxisome] + GSH [peroxisome]. (reversible) (No4), encoded by MGST2.
- 2.8935e-08 prot_O43708 [extracellular] + pmet_HMR_2113_REV [peroxisome] → 17beta-estradiol-2,3-quinone [peroxisome] + GSH [peroxisome]. (reversible) (No5), encoded by GSTZ1.
- 2.8935e-08 prot_P0CG30 [extracellular] + pmet_HMR_2113_REV [peroxisome] → 17beta-estradiol-2,3-quinone [peroxisome] + GSH [peroxisome]. (reversible) (No6), encoded by GSTT2B.
- 2.8935e-08 prot_O14880 [extracellular] + pmet_HMR_2113_REV [peroxisome] → 17beta-estradiol-2,3-quinone [peroxisome] + GSH [peroxisome]. (reversible) (No7), encoded by MGST3.
- 2.8935e-08 prot_P78417 [extracellular] + pmet_HMR_2113_REV [peroxisome] → 17beta-estradiol-2,3-quinone [peroxisome] + GSH [peroxisome]. (reversible) (No8), encoded by GSTO1.
- 2.8935e-08 prot_Q03013 [extracellular] + pmet_HMR_2113_REV [peroxisome] → 17beta-estradiol-2,3-quinone [peroxisome] + GSH [peroxisome]. (reversible) (No9), encoded by GSTM4.
- 2.8935e-08 prot_O15217 [extracellular] + pmet_HMR_2113_REV [peroxisome] → 17beta-estradiol-2,3-quinone [peroxisome] + GSH [peroxisome]. (reversible) (No10), encoded by GSTA4.
- 2.8935e-08 prot_Q9Y2Q3 [extracellular] + pmet_HMR_2113_REV [peroxisome] → 17beta-estradiol-2,3-quinone [peroxisome] + GSH [peroxisome]. (reversible) (No11), encoded by GSTK1.
- 2.8935e-08 prot_P28161 [extracellular] + pmet_HMR_2113_REV [peroxisome] → 17beta-estradiol-2,3-quinone [peroxisome] + GSH [peroxisome]. (reversible) (No12), encoded by GSTM2.
- 2.0276e-07 prot_Q9H4Y5 [extracellular] + pmet_HMR_2113 [peroxisome] → 2-hydroxy-17beta-estradiol-1-S-glutathione [peroxisome]. (No2), encoded by GSTO2.
- 2.0276e-07 prot_P09211 [extracellular] + pmet_HMR_2113 [peroxisome] → 2-hydroxy-17beta-estradiol-1-S-glutathione [peroxisome]. (No3), encoded by GSTP1.
- 2.0276e-07 prot_Q99735 [extracellular] + pmet_HMR_2113 [peroxisome] → 2-hydroxy-17beta-estradiol-1-S-glutathione [peroxisome]. (No4), encoded by MGST2.
- 2.0276e-07 prot_O43708 [extracellular] + pmet_HMR_2113 [peroxisome] → 2-hydroxy-17beta-estradiol-1-S-glutathione [peroxisome]. (No5), encoded by GSTZ1.
- 2.0276e-07 prot_P0CG30 [extracellular] + pmet_HMR_2113 [peroxisome] → 2-hydroxy-17beta-estradiol-1-S-glutathione [peroxisome]. (No6), encoded by GSTT2B.
- 2.0276e-07 prot_O14880 [extracellular] + pmet_HMR_2113 [peroxisome] → 2-hydroxy-17beta-estradiol-1-S-glutathione [peroxisome]. (No7), encoded by MGST3.
- 2.0276e-07 prot_P78417 [extracellular] + pmet_HMR_2113 [peroxisome] → 2-hydroxy-17beta-estradiol-1-S-glutathione [peroxisome]. (No8), encoded by GSTO1.
- 2.0276e-07 prot_Q03013 [extracellular] + pmet_HMR_2113 [peroxisome] → 2-hydroxy-17beta-estradiol-1-S-glutathione [peroxisome]. (No9), encoded by GSTM4.
- 2.0276e-07 prot_O15217 [extracellular] + pmet_HMR_2113 [peroxisome] → 2-hydroxy-17beta-estradiol-1-S-glutathione [peroxisome]. (No10), encoded by GSTA4.
- 2.0276e-07 prot_Q9Y2Q3 [extracellular] + pmet_HMR_2113 [peroxisome] → 2-hydroxy-17beta-estradiol-1-S-glutathione [peroxisome]. (No11), encoded by GSTK1.
- 2.0276e-07 prot_P28161 [extracellular] + pmet_HMR_2113 [peroxisome] → 2-hydroxy-17beta-estradiol-1-S-glutathione [peroxisome]. (No12), encoded by GSTM2.
- 2.8935e-08 prot_Q9H4Y5 [extracellular] + pmet_HMR_2109_REV [peroxisome] → 17beta-estradiol-2,3-quinone [peroxisome] + GSH [peroxisome]. (reversible) (No2), encoded by GSTO2.
- 2.8935e-08 prot_P09211 [extracellular] + pmet_HMR_2109_REV [peroxisome] → 17beta-estradiol-2,3-quinone [peroxisome] + GSH [peroxisome]. (reversible) (No3), encoded by GSTP1.
- 2.8935e-08 prot_Q99735 [extracellular] + pmet_HMR_2109_REV [peroxisome] → 17beta-estradiol-2,3-quinone [peroxisome] + GSH [peroxisome]. (reversible) (No4), encoded by MGST2.
- 2.8935e-08 prot_O43708 [extracellular] + pmet_HMR_2109_REV [peroxisome] → 17beta-estradiol-2,3-quinone [peroxisome] + GSH [peroxisome]. (reversible) (No5), encoded by GSTZ1.
- 2.8935e-08 prot_P0CG30 [extracellular] + pmet_HMR_2109_REV [peroxisome] → 17beta-estradiol-2,3-quinone [peroxisome] + GSH [peroxisome]. (reversible) (No6), encoded by GSTT2B.
- 2.8935e-08 prot_O14880 [extracellular] + pmet_HMR_2109_REV [peroxisome] → 17beta-estradiol-2,3-quinone [peroxisome] + GSH [peroxisome]. (reversible) (No7), encoded by MGST3.
- 2.8935e-08 prot_P78417 [extracellular] + pmet_HMR_2109_REV [peroxisome] → 17beta-estradiol-2,3-quinone [peroxisome] + GSH [peroxisome]. (reversible) (No8), encoded by GSTO1.
- 2.8935e-08 prot_Q03013 [extracellular] + pmet_HMR_2109_REV [peroxisome] → 17beta-estradiol-2,3-quinone [peroxisome] + GSH [peroxisome]. (reversible) (No9), encoded by GSTM4.
- 2.8935e-08 prot_O15217 [extracellular] + pmet_HMR_2109_REV [peroxisome] → 17beta-estradiol-2,3-quinone [peroxisome] + GSH [peroxisome]. (reversible) (No10), encoded by GSTA4.
- 2.8935e-08 prot_Q9Y2Q3 [extracellular] + pmet_HMR_2109_REV [peroxisome] → 17beta-estradiol-2,3-quinone [peroxisome] + GSH [peroxisome]. (reversible) (No11), encoded by GSTK1.
- 2.8935e-08 prot_P28161 [extracellular] + pmet_HMR_2109_REV [peroxisome] → 17beta-estradiol-2,3-quinone [peroxisome] + GSH [peroxisome]. (reversible) (No12), encoded by GSTM2.
- 2.0276e-07 prot_Q9H4Y5 [extracellular] + pmet_HMR_2109 [peroxisome] → 2-hydroxy-17beta-estradiol-4-S-glutathione [peroxisome]. (No2), encoded by GSTO2.
- 2.0276e-07 prot_P09211 [extracellular] + pmet_HMR_2109 [peroxisome] → 2-hydroxy-17beta-estradiol-4-S-glutathione [peroxisome]. (No3), encoded by GSTP1.
- 2.0276e-07 prot_Q99735 [extracellular] + pmet_HMR_2109 [peroxisome] → 2-hydroxy-17beta-estradiol-4-S-glutathione [peroxisome]. (No4), encoded by MGST2.
- 2.0276e-07 prot_O43708 [extracellular] + pmet_HMR_2109 [peroxisome] → 2-hydroxy-17beta-estradiol-4-S-glutathione [peroxisome]. (No5), encoded by GSTZ1.
- 2.0276e-07 prot_P0CG30 [extracellular] + pmet_HMR_2109 [peroxisome] → 2-hydroxy-17beta-estradiol-4-S-glutathione [peroxisome]. (No6), encoded by GSTT2B.
- 2.0276e-07 prot_O14880 [extracellular] + pmet_HMR_2109 [peroxisome] → 2-hydroxy-17beta-estradiol-4-S-glutathione [peroxisome]. (No7), encoded by MGST3.
- 2.0276e-07 prot_P78417 [extracellular] + pmet_HMR_2109 [peroxisome] → 2-hydroxy-17beta-estradiol-4-S-glutathione [peroxisome]. (No8), encoded by GSTO1.
- 2.0276e-07 prot_Q03013 [extracellular] + pmet_HMR_2109 [peroxisome] → 2-hydroxy-17beta-estradiol-4-S-glutathione [peroxisome]. (No9), encoded by GSTM4.
- 2.0276e-07 prot_O15217 [extracellular] + pmet_HMR_2109 [peroxisome] → 2-hydroxy-17beta-estradiol-4-S-glutathione [peroxisome]. (No10), encoded by GSTA4.
- 2.0276e-07 prot_Q9Y2Q3 [extracellular] + pmet_HMR_2109 [peroxisome] → 2-hydroxy-17beta-estradiol-4-S-glutathione [peroxisome]. (No11), encoded by GSTK1.
- 2.0276e-07 prot_P28161 [extracellular] + pmet_HMR_2109 [peroxisome] → 2-hydroxy-17beta-estradiol-4-S-glutathione [peroxisome]. (No12), encoded by GSTM2.
- 2.8935e-08 prot_Q9H4Y5 [extracellular] + pmet_HMR_2098_REV [peroxisome] → 17beta-estradiol-3,4-quinone [peroxisome] + GSH [peroxisome]. (reversible) (No2), encoded by GSTO2.
- 2.8935e-08 prot_P09211 [extracellular] + pmet_HMR_2098_REV [peroxisome] → 17beta-estradiol-3,4-quinone [peroxisome] + GSH [peroxisome]. (reversible) (No3), encoded by GSTP1.
- 2.8935e-08 prot_Q99735 [extracellular] + pmet_HMR_2098_REV [peroxisome] → 17beta-estradiol-3,4-quinone [peroxisome] + GSH [peroxisome]. (reversible) (No4), encoded by MGST2.
- 2.8935e-08 prot_O43708 [extracellular] + pmet_HMR_2098_REV [peroxisome] → 17beta-estradiol-3,4-quinone [peroxisome] + GSH [peroxisome]. (reversible) (No5), encoded by GSTZ1.
- 2.8935e-08 prot_P0CG30 [extracellular] + pmet_HMR_2098_REV [peroxisome] → 17beta-estradiol-3,4-quinone [peroxisome] + GSH [peroxisome]. (reversible) (No6), encoded by GSTT2B.
- 2.8935e-08 prot_O14880 [extracellular] + pmet_HMR_2098_REV [peroxisome] → 17beta-estradiol-3,4-quinone [peroxisome] + GSH [peroxisome]. (reversible) (No7), encoded by MGST3.
- 2.8935e-08 prot_P78417 [extracellular] + pmet_HMR_2098_REV [peroxisome] → 17beta-estradiol-3,4-quinone [peroxisome] + GSH [peroxisome]. (reversible) (No8), encoded by GSTO1.
- 2.8935e-08 prot_Q03013 [extracellular] + pmet_HMR_2098_REV [peroxisome] → 17beta-estradiol-3,4-quinone [peroxisome] + GSH [peroxisome]. (reversible) (No9), encoded by GSTM4.
- 2.8935e-08 prot_O15217 [extracellular] + pmet_HMR_2098_REV [peroxisome] → 17beta-estradiol-3,4-quinone [peroxisome] + GSH [peroxisome]. (reversible) (No10), encoded by GSTA4.
- 2.8935e-08 prot_Q9Y2Q3 [extracellular] + pmet_HMR_2098_REV [peroxisome] → 17beta-estradiol-3,4-quinone [peroxisome] + GSH [peroxisome]. (reversible) (No11), encoded by GSTK1.
- 2.8935e-08 prot_P28161 [extracellular] + pmet_HMR_2098_REV [peroxisome] → 17beta-estradiol-3,4-quinone [peroxisome] + GSH [peroxisome]. (reversible) (No12), encoded by GSTM2.
- 2.0276e-07 prot_Q9H4Y5 [extracellular] + pmet_HMR_2098 [peroxisome] → 4-hydroxy-17beta-estradiol-2-S-glutathione [peroxisome]. (No2), encoded by GSTO2.
- 2.0276e-07 prot_P09211 [extracellular] + pmet_HMR_2098 [peroxisome] → 4-hydroxy-17beta-estradiol-2-S-glutathione [peroxisome]. (No3), encoded by GSTP1.
- 2.0276e-07 prot_Q99735 [extracellular] + pmet_HMR_2098 [peroxisome] → 4-hydroxy-17beta-estradiol-2-S-glutathione [peroxisome]. (No4), encoded by MGST2.
- 2.0276e-07 prot_O43708 [extracellular] + pmet_HMR_2098 [peroxisome] → 4-hydroxy-17beta-estradiol-2-S-glutathione [peroxisome]. (No5), encoded by GSTZ1.
- 2.0276e-07 prot_P0CG30 [extracellular] + pmet_HMR_2098 [peroxisome] → 4-hydroxy-17beta-estradiol-2-S-glutathione [peroxisome]. (No6), encoded by GSTT2B.
- 2.0276e-07 prot_O14880 [extracellular] + pmet_HMR_2098 [peroxisome] → 4-hydroxy-17beta-estradiol-2-S-glutathione [peroxisome]. (No7), encoded by MGST3.
- 2.0276e-07 prot_P78417 [extracellular] + pmet_HMR_2098 [peroxisome] → 4-hydroxy-17beta-estradiol-2-S-glutathione [peroxisome]. (No8), encoded by GSTO1.
- 2.0276e-07 prot_Q03013 [extracellular] + pmet_HMR_2098 [peroxisome] → 4-hydroxy-17beta-estradiol-2-S-glutathione [peroxisome]. (No9), encoded by GSTM4.
- 2.0276e-07 prot_O15217 [extracellular] + pmet_HMR_2098 [peroxisome] → 4-hydroxy-17beta-estradiol-2-S-glutathione [peroxisome]. (No10), encoded by GSTA4.
- 2.0276e-07 prot_Q9Y2Q3 [extracellular] + pmet_HMR_2098 [peroxisome] → 4-hydroxy-17beta-estradiol-2-S-glutathione [peroxisome]. (No11), encoded by GSTK1.
- 2.0276e-07 prot_P28161 [extracellular] + pmet_HMR_2098 [peroxisome] → 4-hydroxy-17beta-estradiol-2-S-glutathione [peroxisome]. (No12), encoded by GSTM2.
- 2.8935e-08 prot_Q9H4Y5 [extracellular] + pmet_HMR_2075 [peroxisome] → estrone-2,3-quinone [peroxisome] + GSH [peroxisome]. (No2), encoded by GSTO2.
- 2.8935e-08 prot_P09211 [extracellular] + pmet_HMR_2075 [peroxisome] → estrone-2,3-quinone [peroxisome] + GSH [peroxisome]. (No3), encoded by GSTP1.
- 2.8935e-08 prot_Q99735 [extracellular] + pmet_HMR_2075 [peroxisome] → estrone-2,3-quinone [peroxisome] + GSH [peroxisome]. (No4), encoded by MGST2.
- 2.8935e-08 prot_O43708 [extracellular] + pmet_HMR_2075 [peroxisome] → estrone-2,3-quinone [peroxisome] + GSH [peroxisome]. (No5), encoded by GSTZ1.
- 2.8935e-08 prot_P0CG30 [extracellular] + pmet_HMR_2075 [peroxisome] → estrone-2,3-quinone [peroxisome] + GSH [peroxisome]. (No6), encoded by GSTT2B.
- 2.8935e-08 prot_O14880 [extracellular] + pmet_HMR_2075 [peroxisome] → estrone-2,3-quinone [peroxisome] + GSH [peroxisome]. (No7), encoded by MGST3.
- 2.8935e-08 prot_P78417 [extracellular] + pmet_HMR_2075 [peroxisome] → estrone-2,3-quinone [peroxisome] + GSH [peroxisome]. (No8), encoded by GSTO1.
- 2.8935e-08 prot_Q03013 [extracellular] + pmet_HMR_2075 [peroxisome] → estrone-2,3-quinone [peroxisome] + GSH [peroxisome]. (No9), encoded by GSTM4.
- 2.8935e-08 prot_O15217 [extracellular] + pmet_HMR_2075 [peroxisome] → estrone-2,3-quinone [peroxisome] + GSH [peroxisome]. (No10), encoded by GSTA4.
- 2.8935e-08 prot_Q9Y2Q3 [extracellular] + pmet_HMR_2075 [peroxisome] → estrone-2,3-quinone [peroxisome] + GSH [peroxisome]. (No11), encoded by GSTK1.
- 2.8935e-08 prot_P28161 [extracellular] + pmet_HMR_2075 [peroxisome] → estrone-2,3-quinone [peroxisome] + GSH [peroxisome]. (No12), encoded by GSTM2.
- 2.0276e-07 prot_Q9H4Y5 [extracellular] + pmet_HMR_2075_REV [peroxisome] → 2-hydroxyestrone-4-S-glutathione [peroxisome]. (reversible) (No2), encoded by GSTO2.
- 2.0276e-07 prot_P09211 [extracellular] + pmet_HMR_2075_REV [peroxisome] → 2-hydroxyestrone-4-S-glutathione [peroxisome]. (reversible) (No3), encoded by GSTP1.
- 2.0276e-07 prot_Q99735 [extracellular] + pmet_HMR_2075_REV [peroxisome] → 2-hydroxyestrone-4-S-glutathione [peroxisome]. (reversible) (No4), encoded by MGST2.
- 2.0276e-07 prot_O43708 [extracellular] + pmet_HMR_2075_REV [peroxisome] → 2-hydroxyestrone-4-S-glutathione [peroxisome]. (reversible) (No5), encoded by GSTZ1.
- 2.0276e-07 prot_P0CG30 [extracellular] + pmet_HMR_2075_REV [peroxisome] → 2-hydroxyestrone-4-S-glutathione [peroxisome]. (reversible) (No6), encoded by GSTT2B.
- 2.0276e-07 prot_O14880 [extracellular] + pmet_HMR_2075_REV [peroxisome] → 2-hydroxyestrone-4-S-glutathione [peroxisome]. (reversible) (No7), encoded by MGST3.
- 2.0276e-07 prot_P78417 [extracellular] + pmet_HMR_2075_REV [peroxisome] → 2-hydroxyestrone-4-S-glutathione [peroxisome]. (reversible) (No8), encoded by GSTO1.
- 2.0276e-07 prot_Q03013 [extracellular] + pmet_HMR_2075_REV [peroxisome] → 2-hydroxyestrone-4-S-glutathione [peroxisome]. (reversible) (No9), encoded by GSTM4.
- 2.0276e-07 prot_O15217 [extracellular] + pmet_HMR_2075_REV [peroxisome] → 2-hydroxyestrone-4-S-glutathione [peroxisome]. (reversible) (No10), encoded by GSTA4.
- 2.0276e-07 prot_Q9Y2Q3 [extracellular] + pmet_HMR_2075_REV [peroxisome] → 2-hydroxyestrone-4-S-glutathione [peroxisome]. (reversible) (No11), encoded by GSTK1.
- 2.0276e-07 prot_P28161 [extracellular] + pmet_HMR_2075_REV [peroxisome] → 2-hydroxyestrone-4-S-glutathione [peroxisome]. (reversible) (No12), encoded by GSTM2.
- 2.8935e-08 prot_Q9H4Y5 [extracellular] + pmet_HMR_2071 [peroxisome] → estrone-2,3-quinone [peroxisome] + GSH [peroxisome]. (No2), encoded by GSTO2.
- 2.8935e-08 prot_P09211 [extracellular] + pmet_HMR_2071 [peroxisome] → estrone-2,3-quinone [peroxisome] + GSH [peroxisome]. (No3), encoded by GSTP1.
- 2.8935e-08 prot_Q99735 [extracellular] + pmet_HMR_2071 [peroxisome] → estrone-2,3-quinone [peroxisome] + GSH [peroxisome]. (No4), encoded by MGST2.
- 2.8935e-08 prot_O43708 [extracellular] + pmet_HMR_2071 [peroxisome] → estrone-2,3-quinone [peroxisome] + GSH [peroxisome]. (No5), encoded by GSTZ1.
- 2.8935e-08 prot_P0CG30 [extracellular] + pmet_HMR_2071 [peroxisome] → estrone-2,3-quinone [peroxisome] + GSH [peroxisome]. (No6), encoded by GSTT2B.
- 2.8935e-08 prot_O14880 [extracellular] + pmet_HMR_2071 [peroxisome] → estrone-2,3-quinone [peroxisome] + GSH [peroxisome]. (No7), encoded by MGST3.
- 2.8935e-08 prot_P78417 [extracellular] + pmet_HMR_2071 [peroxisome] → estrone-2,3-quinone [peroxisome] + GSH [peroxisome]. (No8), encoded by GSTO1.
- 2.8935e-08 prot_Q03013 [extracellular] + pmet_HMR_2071 [peroxisome] → estrone-2,3-quinone [peroxisome] + GSH [peroxisome]. (No9), encoded by GSTM4.
- 2.8935e-08 prot_O15217 [extracellular] + pmet_HMR_2071 [peroxisome] → estrone-2,3-quinone [peroxisome] + GSH [peroxisome]. (No10), encoded by GSTA4.
- 2.8935e-08 prot_Q9Y2Q3 [extracellular] + pmet_HMR_2071 [peroxisome] → estrone-2,3-quinone [peroxisome] + GSH [peroxisome]. (No11), encoded by GSTK1.
- 2.8935e-08 prot_P28161 [extracellular] + pmet_HMR_2071 [peroxisome] → estrone-2,3-quinone [peroxisome] + GSH [peroxisome]. (No12), encoded by GSTM2.
- 4-hydroxyestrone [endoplasmic reticulum] + H2O2 [endoplasmic reticulum] + 2.9026e-07 prot_P30041 [extracellular] → estrone-3,4-semiquinone [endoplasmic reticulum] + 2 H+ [endoplasmic reticulum] + H2O [endoplasmic reticulum]. (No1), encoded by PRDX6.
- estrone-3,4-semiquinone [endoplasmic reticulum] + 2 H+ [endoplasmic reticulum] + H2O [endoplasmic reticulum] + 1.3275e-08 prot_P30041 [extracellular] → 4-hydroxyestrone [endoplasmic reticulum] + H2O2 [endoplasmic reticulum]. (reversible) (No1), encoded by PRDX6.
- 17beta-estradiol-3,4-semiquinone [lysosome] + 2 H2O [lysosome] + 1.3275e-08 prot_P30041 [extracellular] → 4-hydroxy-17beta-estradiol [lysosome] + H2O2 [lysosome]. (No1), encoded by PRDX6.
- 4-hydroxy-17beta-estradiol [lysosome] + H2O2 [lysosome] + 2.9026e-07 prot_P30041 [extracellular] → 17beta-estradiol-3,4-semiquinone [lysosome] + 2 H2O [lysosome]. (reversible) (No1), encoded by PRDX6.
- 17beta-estradiol-2,3-semiquinone [lysosome] + 2 H+ [lysosome] + H2O [lysosome] + 1.3275e-08 prot_P30041 [extracellular] → 2-hydroxyestradiol-17beta [lysosome] + H2O2 [lysosome]. (No1), encoded by PRDX6.
- 2-hydroxyestradiol-17beta [lysosome] + H2O2 [lysosome] + 2.9026e-07 prot_P30041 [extracellular] → 17beta-estradiol-2,3-semiquinone [lysosome] + 2 H+ [lysosome] + H2O [lysosome]. (reversible) (No1), encoded by PRDX6.

Subsystem: Estrogen metabolism